Glycerophospholipid metabolism in Escherichia coli SE11 (part 1 of 2)
Subsystem of Escherichia coli SE11 (cgj-tang/MAMBO_MCMC_run), a genome-scale metabolic model of Escherichia coli SE11. It holds 223 reactions and 26 genes.
The model file names no subsystems; reactions are grouped by the subsystem or pathway that their identifiers have in BiGG, VMH, KEGG or MetaCyc, so a group may be only a fragment of its pathway.

- 14-methyl-hexa-decanoyl-ACP + CoA <=> acyl carrier protein + fa12coa,Anteiso-C17:0 CoA Anteisoheptadecanoyl-CoA in the cytosol. 14-methyl-hexa-decanoyl-ACP[acyl-carrier-protein] transferase (EC 2.3.1.180), encoded by 6666666.59080.peg.1304 [g4].
- 2-methylbutanoyl-CoA(4-) + acyl carrier protein <=> 2-methylbutanoyl-ACP,2-methylbutyryl-ACP + CoA in the cytosol. 2-methylbutanoyl-CoA[acyl-carrier-protein] transferase (EC 2.3.1.180), encoded by 6666666.59080.peg.1304 [g4].
- 12-methyl-tetra-decanoyl-ACP + CoA <=> acyl carrier protein + fa4coa,Anteiso-C15:0 CoA Anteisopentadecanoyl-CoA in the cytosol. 12-methyl-tetra-decanoyl-ACP[acyl-carrier-protein] transferase (EC 2.3.1.180), encoded by 6666666.59080.peg.1304 [g4].
- acyl carrier protein + isobutyryl-CoA(4-) <=> 2-methylpropionyl-ACP,isobutyryl-ACP + CoA in the cytosol. 2-methylpropionyl-CoA[acyl-carrier-protein] transferase (EC 2.3.1.180), encoded by 6666666.59080.peg.1304 [g4].
- 14-methyl-pentadecanoyl-ACP + CoA <=> acyl carrier protein + fa6coa,Iso-C16:0 CoA Isohexadecanoyl-CoA in the cytosol. 14-methyl-pentadecanoyl-ACP[acyl-carrier-protein] transferase (EC 2.3.1.180), encoded by 6666666.59080.peg.1304 [g4].
- 15-methyl-hexa-decanoyl-ACP + CoA <=> acyl carrier protein + fa11coa, Iso-C17:0 CoA Isoheptadecanoyl-CoA in the cytosol. 15-methyl-hexa-decanoyl-ACP[acyl-carrier-protein] transferase (EC 2.3.1.180), encoded by 6666666.59080.peg.1304 [g4].
- 13-methyl-tetra-decanoyl-ACP + CoA <=> acyl carrier protein + fa3coa,Iso-C15:0 CoA Isopentadecanoyl-CoA in the cytosol. 13-methyl-tetra-decanoyl-ACP[acyl-carrier-protein] transferase (EC 2.3.1.180), encoded by 6666666.59080.peg.1304 [g4].
- 12-methyl-tridecanoyl-ACP + CoA <=> acyl carrier protein + fa1coa,Iso-C14:0 CoA Isotetradecanoyl-CoA in the cytosol. 12-methyl-tridecanoyl-ACP[acyl-carrier-protein] transferase (EC 2.3.1.180), encoded by 6666666.59080.peg.1304 [g4].
- acyl carrier protein + Isovaleryl-CoA <=> 3-methylbutanoyl-ACP,isovaleryl-ACP + CoA in the cytosol. 3-methylbutanoyl-CoA[acyl-carrier-protein] transferase (EC 2.3.1.180), encoded by 6666666.59080.peg.1304 [g4].
- CoA + Palmitoyl-ACP (n-C16:0ACP) <=> acyl carrier protein + Palmitoyl-CoA (n-C16:0CoA) in the cytosol. hexadecanoyl-ACP[acyl-carrier-protein] transferase (EC 2.3.1.180), encoded by 6666666.59080.peg.1304 [g4].
- CoA + Octadecanoyl-ACP (n-C18:0ACP) <=> acyl carrier protein + Stearoyl-CoA (n-C18:0CoA) in the cytosol. stearyl-ACP[acyl-carrier-protein] transferase (EC 2.3.1.180), encoded by 6666666.59080.peg.1304 [g4].
- CoA + Myristoyl-ACP (n-C14:0ACP) <=> acyl carrier protein + Tetradecanoyl-CoA (n-C14:0CoA) in the cytosol. tetradecanoyl-ACP[acyl-carrier-protein] transferase (EC 2.3.1.180), encoded by 6666666.59080.peg.1304 [g4].
- 1-tetradecanoyl-sn-glycerol 3-phosphate + Tetradecanoyl-CoA (n-C14:0CoA) => CoA + 1,2-ditetradecanoyl-sn-glycerol 3-phosphate in the cytosol. myristoyl-1-acylglycerol-3-phosphate O-acyltransferase (EC 2.3.1.51), encoded by 6666666.59080.peg.3520 [g75].
- CTP + H+ + 1,2-ditetradecanoyl-sn-glycerol 3-phosphate => CDP-1,2-ditetradecanoylglycerol + Diphosphate in the cytosol. CDP-diacylglycerol synthetase (n-C14:0) (EC 2.7.7.41), encoded by 6666666.59080.peg.302 [g312] or 6666666.59080.peg.1648 [g313].
- CDP-1,2-ditetradecanoylglycerol + H2O => CMP + 2 H+ + 1,2-ditetradecanoyl-sn-glycerol 3-phosphate in the cytosol. CDP-Diacylglycerol pyrophostatase (n-C14:0) (EC 3.6.1.26), encoded by 6666666.59080.peg.4437 [g248].
- H2O + 1,2-ditetradecanoyl-sn-glycerol 3-phosphate => 2-tetradecanoyl-sn-glycerol 3-phosphate + tetradecanoate (n-C14:0) in the cytosol. Phospholipase A1 (phosphatidate, n-C14:0) (EC 3.1.1.32), encoded by 6666666.59080.peg.4334 [g875].
- 2-tetradecanoyl-sn-glycerol 3-phosphate + H2O => Glycerol 3-phosphate + 2 H+ + tetradecanoate (n-C14:0) in the cytosol. Lysophospholipase L2 (2-acylglycerophosphotidate, n-C14:0) (EC 3.1.1.5), encoded by 6666666.59080.peg.4338 [g691].
- Dodecanoyl-ACP (n-C12:0ACP) + Glycerol 3-phosphate => 1-acyl-sn-glycerol 3-phosphate(2-) + acyl carrier protein in the cytosol. glycerol-3-phosphate acyltransferase (C12:0) (EC 2.3.1.15), encoded by (6666666.59080.peg.3556 [g476] and 6666666.59080.peg.1302 [g477]) or 6666666.59080.peg.4567 [g478].
- 1-acyl-sn-glycerol 3-phosphate(2-) + Dodecanoyl-ACP (n-C12:0ACP) => acyl carrier protein + 1,2-didodecanoyl-sn-glycerol 3-phosphate in the cytosol. 1-tetradecanoyl-sn-glycerol 3-phosphate O-acyltransferase (n-C12:0) (EC 2.3.1.51), encoded by 6666666.59080.peg.3520 [g75].
- CTP + H+ + 1,2-didodecanoyl-sn-glycerol 3-phosphate => CDP-1,2-didodecanoylglycerol + Diphosphate in the cytosol. CDP-diacylglycerol synthetase (n-C12:0) (EC 2.7.7.41), encoded by 6666666.59080.peg.302 [g312] or 6666666.59080.peg.1648 [g313].
- CDP-1,2-didodecanoylglycerol + H2O => CMP + 2 H+ + 1,2-didodecanoyl-sn-glycerol 3-phosphate in the cytosol. CDP-Diacylglycerol pyrophostatase (n-C12:0) (EC 3.6.1.26), encoded by 6666666.59080.peg.4437 [g248].
- H2O + 1,2-didodecanoyl-sn-glycerol 3-phosphate => 2-dodecanoyl-sn-glycerol 3-phosphate + laurate in the cytosol. Phospholipase A1 (phosphatidate, n-C12:0) (EC 3.1.1.32), encoded by 6666666.59080.peg.4334 [g875].
- 2-dodecanoyl-sn-glycerol 3-phosphate + H2O => laurate + Glycerol 3-phosphate + 2 H+ in the cytosol. Lysophospholipase L2 (2-acylglycerophosphotidate, n-C12:0) (EC 3.1.1.5), encoded by 6666666.59080.peg.4338 [g691].
- Glycerol 3-phosphate + Myristoyl-ACP (n-C14:0ACP) => 1-tetradecanoyl-sn-glycerol 3-phosphate + acyl carrier protein in the cytosol. glycerol-3-phosphate acyltransferase (C14:0) (EC 2.3.1.15), encoded by (6666666.59080.peg.3556 [g476] and 6666666.59080.peg.1302 [g477]) or 6666666.59080.peg.4567 [g478].
- 1-tetradecanoyl-sn-glycerol 3-phosphate + Myristoyl-ACP (n-C14:0ACP) => acyl carrier protein + 1,2-ditetradecanoyl-sn-glycerol 3-phosphate in the cytosol. 1-tetradecanoyl-sn-glycerol 3-phosphate O-acyltransferase (n-C14:0) (EC 2.3.1.51), encoded by 6666666.59080.peg.3520 [g75].
- H2O + 1,2-ditetradecanoyl-sn-glycerol 3-phosphate => 1-tetradecanoyl-sn-glycerol 3-phosphate + H+ + tetradecanoate (n-C14:0) in the cytosol. Phospholipase A2 (phosphatidate, n-C14:0) (EC 3.1.1.4), encoded by 6666666.59080.peg.4334 [g875].
- 1-tetradecanoyl-sn-glycerol 3-phosphate + H2O => Glycerol 3-phosphate + H+ + tetradecanoate (n-C14:0) in the cytosol. Lysophospholipase L1 (2-acylglycerophosphotidate, n-C14:0) (EC 3.1.1.5), encoded by 6666666.59080.peg.4338 [g691].
- Glycerol 3-phosphate + cis-tetradec-7-enoyl-[acyl-carrier protein] (n-C14:1) => 1-tetradec-7-enoyl-sn-glycerol 3-phosphate + acyl carrier protein in the cytosol. glycerol-3-phosphate acyltransferase (C14:1) (EC 2.3.1.15), encoded by (6666666.59080.peg.3556 [g476] and 6666666.59080.peg.1302 [g477]) or 6666666.59080.peg.4567 [g478].
- 1-tetradec-7-enoyl-sn-glycerol 3-phosphate + cis-tetradec-7-enoyl-[acyl-carrier protein] (n-C14:1) => acyl carrier protein + 1,2-ditetradec-7-enoyl-sn-glycerol 3-phosphate in the cytosol. 1-tetradec-7-enoyl-sn-glycerol 3-phosphate O-acyltransferase (n-C14:1) (EC 2.3.1.51), encoded by 6666666.59080.peg.3520 [g75].
- CTP + H+ + 1,2-ditetradec-7-enoyl-sn-glycerol 3-phosphate => CDP-1,2-ditetradec-7-enoylglycerol + Diphosphate in the cytosol. CDP-diacylglycerol synthetase (n-C14:1) (EC 2.7.7.41), encoded by 6666666.59080.peg.302 [g312] or 6666666.59080.peg.1648 [g313].
- CDP-1,2-ditetradec-7-enoylglycerol + H2O => CMP + 2 H+ + 1,2-ditetradec-7-enoyl-sn-glycerol 3-phosphate in the cytosol. CDP-Diacylglycerol pyrophostatase (n-C14:1) (EC 3.6.1.26), encoded by 6666666.59080.peg.4437 [g248].
- H2O + 1,2-ditetradec-7-enoyl-sn-glycerol 3-phosphate => 2-tetradec-7-enoyl-sn-glycerol 3-phosphate + tetradecenoate (n-C14:1) in the cytosol. Phospholipase A1 (phosphatidate, n-C14:1) (EC 3.1.1.32), encoded by 6666666.59080.peg.4334 [g875].
- 2-tetradec-7-enoyl-sn-glycerol 3-phosphate + H2O => Glycerol 3-phosphate + 2 H+ + tetradecenoate (n-C14:1) in the cytosol. Lysophospholipase L2 (2-acylglycerophosphotidate, n-C14:1) (EC 3.1.1.5), encoded by 6666666.59080.peg.4338 [g691].
- Glycerol 3-phosphate + Palmitoyl-ACP (n-C16:0ACP) => 1-hexadecanoyl-sn-glycerol 3-phosphate + acyl carrier protein in the cytosol. glycerol-3-phosphate acyltransferase (C16:0) (EC 2.3.1.15), encoded by (6666666.59080.peg.3556 [g476] and 6666666.59080.peg.1302 [g477]) or 6666666.59080.peg.4567 [g478].
- 1-hexadecanoyl-sn-glycerol 3-phosphate + Palmitoyl-CoA (n-C16:0CoA) => CoA + 1,2-dihexadecanoyl-sn-glycerol 3-phosphate in the cytosol. palmitoyl-1-acylglycerol-3-phosphate O-acyltransferase (EC 2.3.1.51), encoded by 6666666.59080.peg.3520 [g75].
- CTP + H+ + 1,2-dihexadecanoyl-sn-glycerol 3-phosphate => CDP-1,2-dihexadecanoylglycerol + Diphosphate in the cytosol. CDP-diacylglycerol synthetase (n-C16:0) (EC 2.7.7.41), encoded by 6666666.59080.peg.302 [g312] or 6666666.59080.peg.1648 [g313].
- CDP-1,2-dihexadecanoylglycerol + H2O => CMP + 2 H+ + 1,2-dihexadecanoyl-sn-glycerol 3-phosphate in the cytosol. CDP-Diacylglycerol pyrophostatase (n-C16:0) (EC 3.6.1.26), encoded by 6666666.59080.peg.4437 [g248].
- H2O + 1,2-dihexadecanoyl-sn-glycerol 3-phosphate => 2-hexadecanoyl-sn-glycerol 3-phosphate + Hexadecanoate (n-C16:0) in the cytosol. Phospholipase A1 (phosphatidate, n-C16:0) (EC 3.1.1.32), encoded by 6666666.59080.peg.4334 [g875].
- 2-hexadecanoyl-sn-glycerol 3-phosphate + H2O => Glycerol 3-phosphate + 2 H+ + Hexadecanoate (n-C16:0) in the cytosol. Lysophospholipase L2 (2-acylglycerophosphotidate, n-C16:0) (EC 3.1.1.5), encoded by 6666666.59080.peg.4338 [g691].
- Glycerol 3-phosphate + cis-hexadec-9-enoyl-[acyl-carrier protein] (n-C16:1) => 1-hexadec-9-enoyl-sn-glycerol 3-phosphate + acyl carrier protein in the cytosol. glycerol-3-phosphate acyltransferase (C16:1) (EC 2.3.1.15), encoded by (6666666.59080.peg.3556 [g476] and 6666666.59080.peg.1302 [g477]) or 6666666.59080.peg.4567 [g478].
- 1-hexadec-9-enoyl-sn-glycerol 3-phosphate + cis-hexadec-9-enoyl-[acyl-carrier protein] (n-C16:1) => acyl carrier protein + 1,2-dihexadec-9-enoyl-sn-glycerol 3-phosphate in the cytosol. 1-hexadec-7-enoyl-sn-glycerol 3-phosphate O-acyltransferase (n-C16:1) (EC 2.3.1.51), encoded by 6666666.59080.peg.3520 [g75].
- CTP + H+ + 1,2-dihexadec-9-enoyl-sn-glycerol 3-phosphate => CDP-1,2-dihexadec-9-enoylglycerol + Diphosphate in the cytosol. CDP-diacylglycerol synthetase (n-C16:1) (EC 2.7.7.41), encoded by 6666666.59080.peg.302 [g312] or 6666666.59080.peg.1648 [g313].
- CDP-1,2-dihexadec-9-enoylglycerol + H2O => CMP + 2 H+ + 1,2-dihexadec-9-enoyl-sn-glycerol 3-phosphate in the cytosol. CDP-Diacylglycerol pyrophostatase (n-C16:1) (EC 3.6.1.26), encoded by 6666666.59080.peg.4437 [g248].
- H2O + 1,2-dihexadec-9-enoyl-sn-glycerol 3-phosphate => 2-hexadec-9-enoyl-sn-glycerol 3-phosphate + Hexadecenoate (n-C16:1) in the cytosol. Phospholipase A1 (phosphatidate, n-C16:1) (EC 3.1.1.32), encoded by 6666666.59080.peg.4334 [g875].
- 2-hexadec-9-enoyl-sn-glycerol 3-phosphate + H2O => Glycerol 3-phosphate + 2 H+ + Hexadecenoate (n-C16:1) in the cytosol. Lysophospholipase L2 (2-acylglycerophosphotidate, n-C16:1) (EC 3.1.1.5), encoded by 6666666.59080.peg.4338 [g691].
- Glycerol 3-phosphate + Octadecanoyl-ACP (n-C18:0ACP) => 1-octadecanoyl-sn-glycerol 3-phosphate + acyl carrier protein in the cytosol. glycerol-3-phosphate acyltransferase (C18:0) (EC 2.3.1.15), encoded by (6666666.59080.peg.3556 [g476] and 6666666.59080.peg.1302 [g477]) or 6666666.59080.peg.4567 [g478].
- 1-octadecanoyl-sn-glycerol 3-phosphate + Stearoyl-CoA (n-C18:0CoA) => CoA + 1,2-dioctadecanoyl-sn-glycerol 3-phosphate in the cytosol. stearoyl-1-acylglycerol-3-phosphate O-acyltransferase (EC 2.3.1.51), encoded by 6666666.59080.peg.3520 [g75].
- CTP + H+ + 1,2-dioctadecanoyl-sn-glycerol 3-phosphate => CDP-1,2-dioctadecanoylglycerol + Diphosphate in the cytosol. CDP-diacylglycerol synthetase (n-C18:0) (EC 2.7.7.41), encoded by 6666666.59080.peg.302 [g312] or 6666666.59080.peg.1648 [g313].
- CDP-1,2-dioctadecanoylglycerol + H2O => CMP + 2 H+ + 1,2-dioctadecanoyl-sn-glycerol 3-phosphate in the cytosol. CDP-Diacylglycerol pyrophostatase (n-C18:0) (EC 3.6.1.26), encoded by 6666666.59080.peg.4437 [g248].
- H2O + 1,2-dioctadecanoyl-sn-glycerol 3-phosphate => 2-octadecanoyl-sn-glycerol 3-phosphate + octadecanoate (n-C18:0) in the cytosol. Phospholipase A1 (phosphatidate, n-C18:0) (EC 3.1.1.32), encoded by 6666666.59080.peg.4334 [g875].
- 2-octadecanoyl-sn-glycerol 3-phosphate + H2O => Glycerol 3-phosphate + 2 H+ + octadecanoate (n-C18:0) in the cytosol. Lysophospholipase L2 (2-acylglycerophosphotidate, n-C18:0) (EC 3.1.1.5), encoded by 6666666.59080.peg.4338 [g691].
- Glycerol 3-phosphate + cis-octadec-11-enoyl-[acyl-carrier protein] (n-C18:1) => 1-octadec-11-enoyl-sn-glycerol 3-phosphate + acyl carrier protein in the cytosol. glycerol-3-phosphate acyltransferase (C18:1) (EC 2.3.1.15), encoded by (6666666.59080.peg.3556 [g476] and 6666666.59080.peg.1302 [g477]) or 6666666.59080.peg.4567 [g478].
- 1-octadec-11-enoyl-sn-glycerol 3-phosphate + cis-octadec-11-enoyl-[acyl-carrier protein] (n-C18:1) => acyl carrier protein + 1,2-dioctadec-11-enoyl-sn-glycerol 3-phosphate in the cytosol. 1-octadec-7-enoyl-sn-glycerol 3-phosphate O-acyltransferase (n-C18:1) (EC 2.3.1.51), encoded by 6666666.59080.peg.3520 [g75].
- CTP + H+ + 1,2-dioctadec-11-enoyl-sn-glycerol 3-phosphate => CDP-1,2-dioctadec-11-enoylglycerol + Diphosphate in the cytosol. CDP-diacylglycerol synthetase (n-C18:1) (EC 2.7.7.41), encoded by 6666666.59080.peg.302 [g312] or 6666666.59080.peg.1648 [g313].
- CDP-1,2-dioctadec-11-enoylglycerol + H2O => CMP + 2 H+ + 1,2-dioctadec-11-enoyl-sn-glycerol 3-phosphate in the cytosol. CDP-Diacylglycerol pyrophostatase (n-C18:1) (EC 3.6.1.26), encoded by 6666666.59080.peg.4437 [g248].
- H2O + 1,2-dioctadec-11-enoyl-sn-glycerol 3-phosphate => 2-octadec-11-enoyl-sn-glycerol 3-phosphate + octadecenoate (n-C18:1) in the cytosol. Phospholipase A1 (phosphatidate, n-C18:1) (EC 3.1.1.32), encoded by 6666666.59080.peg.4334 [g875].
- 2-octadec-11-enoyl-sn-glycerol 3-phosphate + H2O => Glycerol 3-phosphate + 2 H+ + octadecenoate (n-C18:1) in the cytosol. Lysophospholipase L2 (2-acylglycerophosphotidate, n-C18:1) (EC 3.1.1.5), encoded by 6666666.59080.peg.4338 [g691].
- fa4coa,Anteiso-C15:0 CoA Anteisopentadecanoyl-CoA + Glycerol 3-phosphate + H+ => 1-anteisopentadecanoyl-sn-glycerol 3-phosphate (12-methyl-tetradecanoyl, anteiso-C15) + CoA in the cytosol. anteisopentadecanoyl-glycerol-3-phosphate O-acyltransferase (EC 2.3.1.15), encoded by (6666666.59080.peg.3556 [g476] and 6666666.59080.peg.1302 [g477]) or 6666666.59080.peg.4567 [g478].
- 1-anteisopentadecanoyl-sn-glycerol 3-phosphate (12-methyl-tetradecanoyl, anteiso-C15) + fa4coa,Anteiso-C15:0 CoA Anteisopentadecanoyl-CoA => CoA + H+ + 1,2-dianteisopentadecanoyl-sn-glycerol 3-phosphate (12-methyl-tetradecanoyl, anteiso-C15) in the cytosol. anteisopentadecanoyl-1-acylglycerol-3-phosphate O-acyltransferase (EC 2.3.1.51), encoded by 6666666.59080.peg.3520 [g75].
- CTP + H+ + 1,2-dianteisopentadecanoyl-sn-glycerol 3-phosphate (12-methyl-tetradecanoyl, anteiso-C15) => CDP-1,2-dianteisopentadecanoylglycerol (12-methyl-tetradecanoyl, anteiso-C15) + Diphosphate in the cytosol. anteisopentadecanoyl-phosphatidate cytidylyltransferase (EC 2.7.7.41), encoded by 6666666.59080.peg.302 [g312] or 6666666.59080.peg.1648 [g313].
- CDP-1,2-dianteisopentadecanoylglycerol (12-methyl-tetradecanoyl, anteiso-C15) + Glycerol 3-phosphate => CMP + H+ + Phosphatidylglycerophosphate (12-methyl-tetradecanoyl, anteiso-C15) in the cytosol. anteisopentadecanoyl-CDPdiacylglycerolsn-glycerol-3-phosphate 3-phosphatidyltransferase (EC 2.7.8.5), encoded by 6666666.59080.peg.1644 [g862] or 6666666.59080.peg.2323 [g863].
- H2O + Phosphatidylglycerophosphate (12-methyl-tetradecanoyl, anteiso-C15) => Phosphatidylglycerol (12-methyl-tetradecanoyl, anteiso-C15) + phosphate in the cytosol. anteisopentadecanoyl-Phosphatidylglycerophosphate phosphohydrolase (EC 3.1.3.27), encoded by 6666666.59080.peg.1478 [g860] or 6666666.59080.peg.575 [g861].
- 2 Phosphatidylglycerol (12-methyl-tetradecanoyl, anteiso-C15) <=> cardiolipin (12-methyl-tetradecanoyl, anteiso-C15) + Glycerol in the cytosol. anteisopentadecanoyl-cardiolipin synthase (EC 2.7.8.-), encoded by 6666666.59080.peg.1256 [g269] or 6666666.59080.peg.1448 [g270] or 6666666.59080.peg.989 [g271].
- 2 Phosphatidylglycerol (ditetradecanoyl, n-C14:0) <=> cardiolipin (tetratetradecanoyl, n-C14:0) + Glycerol in the cytosol. myristoyl-cardiolipin synthase (EC 2.7.8.-), encoded by 6666666.59080.peg.1256 [g269] or 6666666.59080.peg.1448 [g270] or 6666666.59080.peg.989 [g271].
- 2 Phosphatidylglycerol (dihexadecanoyl, n-C16:0) <=> cardiolipin (tetrahexadecanoyl, n-C16:0) + Glycerol in the cytosol. palmitoyl-cardiolipin synthase (EC 2.7.8.-), encoded by 6666666.59080.peg.1256 [g269] or 6666666.59080.peg.1448 [g270] or 6666666.59080.peg.989 [g271].
- 2 Phosphatidylglycerol (dioctadecanoyl, n-C18:0) <=> cardiolipin (tetraoctadecanoyl, n-C18:0) + Glycerol in the cytosol. stearoyl-cardiolipin synthase (EC 2.7.8.-), encoded by 6666666.59080.peg.1256 [g269] or 6666666.59080.peg.1448 [g270] or 6666666.59080.peg.989 [g271].
- 2 Phosphatidylglycerol (14-methyl-hexadecanoyl, anteiso-C17) <=> cardiolipin (14-methyl-hexadecanoyl, anteiso-C17) + Glycerol in the cytosol. anteisoheptadecanoyl-cardiolipin synthase (EC 2.7.8.-), encoded by 6666666.59080.peg.1256 [g269] or 6666666.59080.peg.1448 [g270] or 6666666.59080.peg.989 [g271].
- 2 Phosphatidylglycerol (12-methyltridecanoyl, iso-C14) <=> cardiolipin (12-methyl-tridecanoyl, iso-C14) + Glycerol in the cytosol. isotetradecanoyl-cardiolipin synthase (EC 2.7.8.-), encoded by 6666666.59080.peg.1256 [g269] or 6666666.59080.peg.1448 [g270] or 6666666.59080.peg.989 [g271].
- 2 Phosphatidylglycerol (13-methyltetradecanoyl, iso-C15) <=> cardiolipin (13-methyl-tetradecanoyl, iso-C15) + Glycerol in the cytosol. isopentadecanoyl-cardiolipin synthase (EC 2.7.8.-), encoded by 6666666.59080.peg.1256 [g269] or 6666666.59080.peg.1448 [g270] or 6666666.59080.peg.989 [g271].
- 2 Phosphatidylglycerol (14-methylpentadecanoyl, iso-C16) <=> cardiolipin (14-methyl-pentadecanoyl, iso-C16) + Glycerol in the cytosol. isohexadecanoyl-cardiolipin synthase (EC 2.7.8.-), encoded by 6666666.59080.peg.1256 [g269] or 6666666.59080.peg.1448 [g270] or 6666666.59080.peg.989 [g271].
- 2 Phosphatidylglycerol (15-methyl-hexadecanoyl, iso-C17) <=> cardiolipin (15-methyl-hexadecanoyl, iso-C17) + Glycerol in the cytosol. isoheptadecanoyl-cardiolipin synthase (EC 2.7.8.-), encoded by 6666666.59080.peg.1256 [g269] or 6666666.59080.peg.1448 [g270] or 6666666.59080.peg.989 [g271].
- CDP-1,2-dianteisopentadecanoylglycerol (12-methyl-tetradecanoyl, anteiso-C15) + L-serine => CMP + H+ + Phosphatidylserine (12-methyl-tetradecanoyl, anteiso-C15) in the cytosol. anteisopentadecanoyl-CDPdiacylglycerol-serine O-phosphatidyltransferase (EC 2.7.8.8), encoded by 6666666.59080.peg.3075 [g909].
- H+ + Phosphatidylserine (12-methyl-tetradecanoyl, anteiso-C15) => CO2 + Phosphatidylethanolamine (12-methyl-tetradecanoyl, anteiso-C15) in the cytosol. anteisopentadecanoyl-phosphatidylserine decarboxylase (EC 4.1.1.65), encoded by 6666666.59080.peg.4699 [g906].
- fa12coa,Anteiso-C17:0 CoA Anteisoheptadecanoyl-CoA + Glycerol 3-phosphate => 1-anteisoheptadecanoyl-sn-glycerol 3-phosphate (14-methyl-hexadecanoyl, anteiso-C17) + CoA in the cytosol. anteisoheptadecanoyl-glycerol-3-phosphate O-acyltransferase (EC 2.3.1.15), encoded by (6666666.59080.peg.3556 [g476] and 6666666.59080.peg.1302 [g477]) or 6666666.59080.peg.4567 [g478].
- 1-anteisoheptadecanoyl-sn-glycerol 3-phosphate (14-methyl-hexadecanoyl, anteiso-C17) + fa12coa,Anteiso-C17:0 CoA Anteisoheptadecanoyl-CoA => CoA + 1,2-dianteisoheptadecanoyl-sn-glycerol 3-phosphate (14-methyl-hexadecanoyl, anteiso-C17) in the cytosol. anteisoheptadecanoyl-1-acylglycerol-3-phosphate O-acyltransferase (EC 2.3.1.51), encoded by 6666666.59080.peg.3520 [g75].
- CTP + H+ + 1,2-dianteisoheptadecanoyl-sn-glycerol 3-phosphate (14-methyl-hexadecanoyl, anteiso-C17) => CDP-1,2-dianteisoheptadecanoylglycerol (14-methyl-hexadecanoyl, anteiso-C17) + Diphosphate in the cytosol. anteisoheptadecanoyl-phosphatidate cytidylyltransferase (EC 2.7.7.41), encoded by 6666666.59080.peg.302 [g312] or 6666666.59080.peg.1648 [g313].
- CDP-1,2-dianteisoheptadecanoylglycerol (14-methyl-hexadecanoyl, anteiso-C17) + Glycerol 3-phosphate => CMP + H+ + Phosphatidylglycerophosphate (14-methyl-hexadecanoyl, anteiso-C17) in the cytosol. anteisoheptadecanoyl-CDPdiacylglycerolsn-glycerol-3-phosphate 3-phosphatidyltransferase (EC 2.7.8.5), encoded by 6666666.59080.peg.1644 [g862] or 6666666.59080.peg.2323 [g863].
- H2O + Phosphatidylglycerophosphate (14-methyl-hexadecanoyl, anteiso-C17) => Phosphatidylglycerol (14-methyl-hexadecanoyl, anteiso-C17) + phosphate in the cytosol. anteisoheptadecanoyl-Phosphatidylglycerophosphate phosphohydrolase (EC 3.1.3.27), encoded by 6666666.59080.peg.1478 [g860] or 6666666.59080.peg.575 [g861].
- CDP-1,2-dianteisoheptadecanoylglycerol (14-methyl-hexadecanoyl, anteiso-C17) + L-serine => CMP + H+ + Phosphatidylserine (14-methyl-hexadecanoyl, anteiso-C17) in the cytosol. anteisoheptadecanoyl-CDPdiacylglycerol-serine O-phosphatidyltransferase (EC 2.7.8.8), encoded by 6666666.59080.peg.3075 [g909].
- H+ + Phosphatidylserine (14-methyl-hexadecanoyl, anteiso-C17) => CO2 + Phosphatidylethanolamine (14-methyl-hexadecanoyl, anteiso-C17) in the cytosol. anteisoheptadecanoyl-phosphatidylserine decarboxylase (EC 4.1.1.65), encoded by 6666666.59080.peg.4699 [g906].
- Glycerol 3-phosphate + H+ + fa1coa,Iso-C14:0 CoA Isotetradecanoyl-CoA => 1-isotetradecanoyl-sn-glycerol 3-phosphate (12-methyl-tridecanoyl, iso-C14) + CoA in the cytosol. isotetradecanoyl-glycerol-3-phosphate O-acyltransferase (EC 2.3.1.15), encoded by (6666666.59080.peg.3556 [g476] and 6666666.59080.peg.1302 [g477]) or 6666666.59080.peg.4567 [g478].
- 1-isotetradecanoyl-sn-glycerol 3-phosphate (12-methyl-tridecanoyl, iso-C14) + fa1coa,Iso-C14:0 CoA Isotetradecanoyl-CoA => CoA + H+ + 1,2-diisotetradecanoyl-sn-glycerol 3-phosphate (12-methyl-tridecanoyl, iso-C14) in the cytosol. isotetradecanoyl-1-acylglycerol-3-phosphate O-acyltransferase (EC 2.3.1.51), encoded by 6666666.59080.peg.3520 [g75].
- CTP + H+ + 1,2-diisotetradecanoyl-sn-glycerol 3-phosphate (12-methyl-tridecanoyl, iso-C14) => CDP-1,2-diisotetradecanoylglycerol (12-methyl-tridecanoyl, iso-C14) + Diphosphate in the cytosol. isotetradecanoyl-phosphatidate cytidylyltransferase (EC 2.7.7.41), encoded by 6666666.59080.peg.302 [g312] or 6666666.59080.peg.1648 [g313].
- CDP-1,2-diisotetradecanoylglycerol (12-methyl-tridecanoyl, iso-C14) + Glycerol 3-phosphate => CMP + H+ + Phosphatidylglycerophosphate (12-methyltridecanoyl, iso-C14) in the cytosol. isotetradecanoyl-CDPdiacylglycerolsn-glycerol-3-phosphate 3-phosphatidyltransferase (EC 2.7.8.5), encoded by 6666666.59080.peg.1644 [g862] or 6666666.59080.peg.2323 [g863].
- H2O + Phosphatidylglycerophosphate (12-methyltridecanoyl, iso-C14) => Phosphatidylglycerol (12-methyltridecanoyl, iso-C14) + phosphate in the cytosol. isotetradecanoyl-Phosphatidylglycerophosphate phosphohydrolase (EC 3.1.3.27), encoded by 6666666.59080.peg.1478 [g860] or 6666666.59080.peg.575 [g861].
- CDP-1,2-diisotetradecanoylglycerol (12-methyl-tridecanoyl, iso-C14) + L-serine => CMP + H+ + Phosphatidylserine (12-methyl-tridecanoyl, iso-C14) in the cytosol. isotetradecanoyl-CDPdiacylglycerol-serine O-phosphatidyltransferase (EC 2.7.8.8), encoded by 6666666.59080.peg.3075 [g909].
- H+ + Phosphatidylserine (12-methyl-tridecanoyl, iso-C14) => CO2 + Phosphatidylethanolamine (12-methyl-tridecanoyl, iso-C14) in the cytosol. isotetradecanoyl-phosphatidylserine decarboxylase (EC 4.1.1.65), encoded by 6666666.59080.peg.4699 [g906].
- Glycerol 3-phosphate + H+ + fa3coa,Iso-C15:0 CoA Isopentadecanoyl-CoA => 1-isopentadecanoyl-sn-glycerol 3-phosphate (13-methyl-tetradecanoyl, iso-C15) + CoA in the cytosol. isopentadecanoyl-glycerol-3-phosphate O-acyltransferase (EC 2.3.1.15), encoded by (6666666.59080.peg.3556 [g476] and 6666666.59080.peg.1302 [g477]) or 6666666.59080.peg.4567 [g478].
- 1-isopentadecanoyl-sn-glycerol 3-phosphate (13-methyl-tetradecanoyl, iso-C15) + fa3coa,Iso-C15:0 CoA Isopentadecanoyl-CoA => CoA + H+ + 1,2-diisopentadecanoyl-sn-glycerol 3-phosphate (13-methyl-tetradecanoyl, iso-C15) in the cytosol. isopentadecanoyl-1-acylglycerol-3-phosphate O-acyltransferase (EC 2.3.1.51), encoded by 6666666.59080.peg.3520 [g75].
- CTP + H+ + 1,2-diisopentadecanoyl-sn-glycerol 3-phosphate (13-methyl-tetradecanoyl, iso-C15) => CDP-1,2-diisopentadecanoylglycerol (13-methyl-tetradecanoyl, iso-C15) + Diphosphate in the cytosol. isopentadecanoyl-phosphatidate cytidylyltransferase (EC 2.7.7.41), encoded by 6666666.59080.peg.302 [g312] or 6666666.59080.peg.1648 [g313].
- CDP-1,2-diisopentadecanoylglycerol (13-methyl-tetradecanoyl, iso-C15) + Glycerol 3-phosphate => CMP + H+ + Phosphatidylglycerophosphate (13-methyltetradecanoyl, iso-C15) in the cytosol. isopentadecanoyl-CDPdiacylglycerolsn-glycerol-3-phosphate 3-phosphatidyltransferase (EC 2.7.8.5), encoded by 6666666.59080.peg.1644 [g862] or 6666666.59080.peg.2323 [g863].
- H2O + Phosphatidylglycerophosphate (13-methyltetradecanoyl, iso-C15) => Phosphatidylglycerol (13-methyltetradecanoyl, iso-C15) + phosphate in the cytosol. isopentadecanoyl-Phosphatidylglycerophosphate phosphohydrolase (EC 3.1.3.27), encoded by 6666666.59080.peg.1478 [g860] or 6666666.59080.peg.575 [g861].
- CDP-1,2-diisopentadecanoylglycerol (13-methyl-tetradecanoyl, iso-C15) + L-serine => CMP + H+ + Phosphatidylserine (13-methyl-tetradecanoyl, iso-C15) in the cytosol. isopentadecanoyl-CDPdiacylglycerol-serine O-phosphatidyltransferase (EC 2.7.8.8), encoded by 6666666.59080.peg.3075 [g909].
- H+ + Phosphatidylserine (13-methyl-tetradecanoyl, iso-C15) => CO2 + Phosphatidylethanolamine (13-methyl-tetradecanoyl, iso-C15) in the cytosol. isopentadecanoyl-phosphatidylserine decarboxylase (EC 4.1.1.65), encoded by 6666666.59080.peg.4699 [g906].
- Glycerol 3-phosphate + H+ + fa6coa,Iso-C16:0 CoA Isohexadecanoyl-CoA => 1-isohexadecanoyl-sn-glycerol 3-phosphate (14-methyl-pentadecanoyl, iso-C16) + CoA in the cytosol. isohexadecanoyl-glycerol-3-phosphate O-acyltransferase (EC 2.3.1.15), encoded by (6666666.59080.peg.3556 [g476] and 6666666.59080.peg.1302 [g477]) or 6666666.59080.peg.4567 [g478].
- 1-isohexadecanoyl-sn-glycerol 3-phosphate (14-methyl-pentadecanoyl, iso-C16) + fa6coa,Iso-C16:0 CoA Isohexadecanoyl-CoA => CoA + H+ + 1,2-diisohexadecanoyl-sn-glycerol 3-phosphate (14-methyl-pentadecanoyl, iso-C16) in the cytosol. isohexadecanoyl-1-acylglycerol-3-phosphate O-acyltransferase (EC 2.3.1.51), encoded by 6666666.59080.peg.3520 [g75].
- CTP + H+ + 1,2-diisohexadecanoyl-sn-glycerol 3-phosphate (14-methyl-pentadecanoyl, iso-C16) => CDP-1,2-diisohexadecanoylglycerol (14-methyl-pentadecanoyl, iso-C16) + Diphosphate in the cytosol. isohexadecanoyl-phosphatidate cytidylyltransferase (EC 2.7.7.41), encoded by 6666666.59080.peg.302 [g312] or 6666666.59080.peg.1648 [g313].
- CDP-1,2-diisohexadecanoylglycerol (14-methyl-pentadecanoyl, iso-C16) + Glycerol 3-phosphate => CMP + H+ + Phosphatidylglycerophosphate (14-methylpentadecanoyl, iso-C16) in the cytosol. isohexadecanoyl-CDPdiacylglycerolsn-glycerol-3-phosphate 3-phosphatidyltransferase (EC 2.7.8.5), encoded by 6666666.59080.peg.1644 [g862] or 6666666.59080.peg.2323 [g863].
- H2O + Phosphatidylglycerophosphate (14-methylpentadecanoyl, iso-C16) => Phosphatidylglycerol (14-methylpentadecanoyl, iso-C16) + phosphate in the cytosol. isohexadecanoyl-Phosphatidylglycerophosphate phosphohydrolase (EC 3.1.3.27), encoded by 6666666.59080.peg.1478 [g860] or 6666666.59080.peg.575 [g861].
- CDP-1,2-diisohexadecanoylglycerol (14-methyl-pentadecanoyl, iso-C16) + L-serine => CMP + H+ + Phosphatidylserine (14-methyl-pentadecanoyl, iso-C16) in the cytosol. isohexadecanoyl-CDPdiacylglycerol-serine O-phosphatidyltransferase (EC 2.7.8.8), encoded by 6666666.59080.peg.3075 [g909].
- H+ + Phosphatidylserine (14-methyl-pentadecanoyl, iso-C16) => CO2 + Phosphatidylethanolamine (14-methyl-pentadecanoyl, iso-C16) in the cytosol. isohexadecanoyl-phosphatidylserine decarboxylase (EC 4.1.1.65), encoded by 6666666.59080.peg.4699 [g906].
- Glycerol 3-phosphate + fa11coa, Iso-C17:0 CoA Isoheptadecanoyl-CoA => 1-isoheptadecanoyl-sn-glycerol 3-phosphate (15-methyl-hexadecanoyl, iso-C17) + CoA in the cytosol. isoheptadecanoyl-glycerol-3-phosphate O-acyltransferase (EC 2.3.1.15), encoded by (6666666.59080.peg.3556 [g476] and 6666666.59080.peg.1302 [g477]) or 6666666.59080.peg.4567 [g478].
- 1-isoheptadecanoyl-sn-glycerol 3-phosphate (15-methyl-hexadecanoyl, iso-C17) + fa11coa, Iso-C17:0 CoA Isoheptadecanoyl-CoA => CoA + 1,2-diisoheptadecanoyl-sn-glycerol 3-phosphate (15-methyl-hexadecanoyl, iso-C17) in the cytosol. isoheptadecanoyl-1-acylglycerol-3-phosphate O-acyltransferase (EC 2.3.1.51), encoded by 6666666.59080.peg.3520 [g75].
- CTP + H+ + 1,2-diisoheptadecanoyl-sn-glycerol 3-phosphate (15-methyl-hexadecanoyl, iso-C17) => CDP-1,2-diisoheptadecanoylglycerol (15-methyl-hexadecanoyl, iso-C17) + Diphosphate in the cytosol. isoheptadecanoyl-phosphatidate cytidylyltransferase (EC 2.7.7.41), encoded by 6666666.59080.peg.302 [g312] or 6666666.59080.peg.1648 [g313].
- CDP-1,2-diisoheptadecanoylglycerol (15-methyl-hexadecanoyl, iso-C17) + Glycerol 3-phosphate => CMP + H+ + Phosphatidylglycerophosphate (15-methyl-hexadecanoyl, iso-C17) in the cytosol. isoheptadecanoyl-CDPdiacylglycerolsn-glycerol-3-phosphate 3-phosphatidyltransferase (EC 2.7.8.5), encoded by 6666666.59080.peg.1644 [g862] or 6666666.59080.peg.2323 [g863].